Histidine metabolism in an organism or community that the file does not name
Subsystem of B_longum_subsp_infantis (cdanielmachado/carveme_paper), a genome-scale metabolic model of an organism or community that the file does not name. It holds 10 reactions and 9 genes.
The model file names no subsystems; reactions are grouped by the subsystem or pathway that their identifiers have in BiGG, VMH, KEGG or MetaCyc, so a group may be only a fragment of its pathway.

1. Phosphoribosylpyrophosphate synthetase, EC 2.7.6.1
   ATP + Alpha-D-Ribose 5-phosphate ⇌ AMP + H+ + 5-Phospho-alpha-D-ribose 1-diphosphate  (cytosol)
   Genes: BAJ69367_1

2. ATP phosphoribosyltransferase, EC 2.4.2.17
   ATP + 5-Phospho-alpha-D-ribose 1-diphosphate → Diphosphate + 1-(5-Phosphoribosyl)-ATP  (cytosol)
   Genes: BAJ68993_1

3. Phosphoribosyl-ATP pyrophosphatase, EC 3.6.1.31
   H2O + 1-(5-Phosphoribosyl)-ATP → H+ + Diphosphate + 1-(5-Phosphoribosyl)-AMP  (cytosol)
   Genes: BAJ68994_1

4. Phosphoribosyl-AMP cyclohydrolase, EC 3.5.4.19
   H2O + 1-(5-Phosphoribosyl)-AMP → 1-(5-Phosphoribosyl)-5-[(5-phosphoribosylamino)methylideneamino]imidazole-4-carboxamide  (cytosol)
   Genes: BAJ68676_1

5. 1-(5-phosphoribosyl)-5-[(5-phosphoribosylamino)methylideneamino)imidazole-4-carboxamide isomerase, EC 5.3.1.16
   1-(5-Phosphoribosyl)-5-[(5-phosphoribosylamino)methylideneamino]imidazole-4-carboxamide ⇌ 5-[(5-phospho-1-deoxyribulos-1-ylamino)methylideneamino]-1-(5-phosphoribosyl)imidazole-4-carboxamide  (cytosol)
   Genes: BAJ68436_1

6. Imidazole-glycerol-3-phosphate synthase, EC 4.1.3.-
   L-Glutamine + 5-[(5-phospho-1-deoxyribulos-1-ylamino)methylideneamino]-1-(5-phosphoribosyl)imidazole-4-carboxamide → 5-Amino-1-(5-Phospho-D-ribosyl)imidazole-4-carboxamide + D-erythro-1-(Imidazol-4-yl)glycerol 3-phosphate + L-Glutamate + H+  (cytosol)
   Genes: BAJ68675_1

7. Imidazoleglycerol-phosphate dehydratase, EC 4.2.1.19
   D-erythro-1-(Imidazol-4-yl)glycerol 3-phosphate → H2O + 3-(Imidazol-4-yl)-2-oxopropyl phosphate  (cytosol)
   Genes: BAJ68433_1

8. Histidinol-phosphate transaminase, EC 2.6.1.9
   L-Glutamate + 3-(Imidazol-4-yl)-2-oxopropyl phosphate → 2-Oxoglutarate + L-Histidinol phosphate  (cytosol)
   Genes: BAJ68432_1

9. Histidinol-phosphatase, EC 3.1.3.15
   H2O + L-Histidinol phosphate → L-Histidinol + Phosphate  (cytosol)

10. Histidinol dehydrogenase, EC 1.1.1.23
   H2O + L-Histidinol + 2 NAD+ → 3 H+ + L-Histidine + 2 NADH  (cytosol)
   Genes: BAJ68431_1

Genes: BAJ68993_1, BAJ68431_1, BAJ68432_1, BAJ68675_1, BAJ68433_1, BAJ68676_1, BAJ68994_1, BAJ68436_1, BAJ69367_1